Lactobacillus helveticus strain Lh 12 (Tjmoutinho/Lactobacillus): Glyoxylate and dicarboxylate metabolism
Organism: Lactobacillus helveticus
4 reactions and 5 genes.
The model file names no subsystems; reactions are grouped by the subsystem or pathway that their identifiers have in BiGG, VMH, KEGG or MetaCyc, so a group may be only a fragment of its pathway.

- NADP + Glycolate <=> NADPH + Glyoxalate + H+ in the cytosol. Glycolate:NADP+ oxidoreductase (EC 1.1.1.26, 1.1.1.79), encoded by (1587__SBML_DOT!SBML_DOT__peg_._1348 or 1587__SBML_DOT!SBML_DOT__peg_._1349) and (1587__SBML_DOT!SBML_DOT__peg_._1348 or 1587__SBML_DOT!SBML_DOT__peg_._1349).
- NAD + Glycolate <=> NADH + Glyoxalate + H+ in the cytosol. Glycolate:NAD+ oxidoreductase (EC 1.1.1.26, 1.1.1.29, 1.1.99.14), encoded by ((1587__SBML_DOT!SBML_DOT__peg_._1348 or 1587__SBML_DOT!SBML_DOT__peg_._1349) and (1587__SBML_DOT!SBML_DOT__peg_._1348 or 1587__SBML_DOT!SBML_DOT__peg_._1349)) or (1587__SBML_DOT!SBML_DOT__peg_._1348 or 1587__SBML_DOT!SBML_DOT__peg_._1349).
- NAD + Glycine + Tetrahydrofolate <=> NADH + CO2 + NH3 + 5-10-Methylenetetrahydrofolate in the cytosol. glycine synthase (EC 1.4.4.2, 1.8.1.4, 2.1.2.10), encoded by 1587__SBML_DOT!SBML_DOT__peg_._2211.
- H+ + Hydroxypyruvate <=> CO2 + Glycolaldehyde in the cytosol. hydroxypyruvate carboxy-lyase (glycolaldehyde-forming) (EC 4.1.1.40), encoded by 1587__SBML_DOT!SBML_DOT__peg_._1619 or 1587__SBML_DOT!SBML_DOT__peg_._888.